One subsystem of KBase model GCF_000007725.1, a genome-scale metabolic model of Buchnera aphidicola str. Bp (Baizongia pistaciae): 9 reactions and 6 genes.
The model file names no subsystems; reactions are grouped by the subsystem or pathway that their identifiers have in BiGG, VMH, KEGG or MetaCyc, so a group may be only a fragment of its pathway.

- H2O + Acetyl-CoA + 3-Methyl-2-oxobutanoate → CoA + H+ + 2-Isopropylmalate in the cytosol. acetyl-CoA:3-methyl-2-oxobutanoate C-acetyltransferase (thioester-hydrolysing, carboxymethyl-forming) (EC 2.3.3.13, 4.1.3.12), encoded by BBP_RS02480.
- 2-Isopropylmalate ⇌ H2O + 2-Isopropylmaleate in the cytosol. 2-Isopropylmalate hydro-lyase (EC 4.2.1.33), encoded by BBP_RS02485 or BBP_RS02490 or (BBP_RS02485 and BBP_RS02490).
- 3-Isopropylmalate ⇌ H2O + 2-Isopropylmaleate in the cytosol. 3-Isopropylmalate hydro-lyase (EC 4.2.1.33), encoded by BBP_RS02485 or BBP_RS02490 or (BBP_RS02485 and BBP_RS02490).
- 2-Aceto-2-hydroxybutanoate ⇌ (R)-3-Hydroxy-3-methyl-2-oxopentanoate in the cytosol. (S)-2-Aceto-2-hydroxybutanoate:NADP+ oxidoreductase (isomerizing) (EC 1.1.1.86, 5.4.99.3), encoded by BBP_RS02720.
- NADP + 2,3-Dihydroxy-3-methylvalerate ⇌ NADPH + H+ + (R)-3-Hydroxy-3-methyl-2-oxopentanoate in the cytosol. (R)-2,3-Dihydroxy-3-methylpentanoate:NADP+ oxidoreductase (isomerizing) (EC 1.1.1.86), encoded by BBP_RS02720.
- NAD + 3-Isopropylmalate ⇌ NADH + H+ + 2-isopropyl-3-oxosuccinate in the cytosol. 3-Isopropylmalate:NAD+ oxidoreductase (EC 1.1.1.85), encoded by BBP_RS02495.
- 2,3-Dihydroxy-3-methylvalerate → H2O + 3MOP in the cytosol. (R)-2,3-Dihydroxy-3-methylpentanoate hydro-lyase (EC 4.2.1.9), encoded by BBP_RS02725.
- NADH + NH3 + H+ + 3MOP → H2O + NAD + L-Isoleucine in the cytosol. L-Isoleucine:NAD+ oxidoreductase(deaminating) (EC 1.4.1.9), no gene assigned.
- NADP + 2,3-Dihydroxy-isovalerate ⇌ NADPH + H+ + 2-Oxo-3-hydroxyisovalerate in the cytosol. (R)-2,3-Dihydroxy-3-methylbutanoate:NADP+ oxidoreductase (isomerizing) (EC 1.1.1.86), encoded by BBP_RS02720.

Subsystem: Valine, leucine and isoleucine biosynthesis